GCF_009874205.1 (pascalaldo/bigg_models_data): Metabolite Repair
Organism: an organism or community that the file does not name
6 reactions and 1 gene.
The model file names no subsystems; reactions are grouped by the subsystem or pathway that their identifiers have in BiGG, VMH, KEGG or MetaCyc, so a group may be only a fragment of its pathway.

reaction | equation | compartment | EC | gene rule | PMID
NADH hydratase | H2O + NADH => (R)-NADHX | cytosol | - | none (spontaneous) | -
NADHX epimerase | Adenosine 5'-(3-{5-[(2S)-5-carbamoyl-2-hydroxy-3,4-dihydropyridin-1-yl]-5-deoxy-?-D-ribofuranosyl} dihydrogen diphosphate) <=> (R)-NADHX | cytosol | - | CLOINNGCF_009874205_08455 | -
NADHX dehydratase | ADP + Adenosine 5'-(3-{5-[(2S)-5-carbamoyl-2-hydroxy-3,4-dihydropyridin-1-yl]-5-deoxy-?-D-ribofuranosyl} dihydrogen diphosphate) => AMP + H+ + NADH + Phosphate | cytosol | - | CLOINNGCF_009874205_08455 | -
NADPH hydratase | H2O + NADPH => (R)-NADPHX | cytosol | - | none (spontaneous) | -
NADPHX epimerase | (R)-NADPHX <=> (S)-NADPHX | cytosol | - | CLOINNGCF_009874205_08455 | -
NADPHX dehydratase | ADP + (S)-NADPHX => AMP + H+ + NADPH + Phosphate | cytosol | - | CLOINNGCF_009874205_08455 | -